One subsystem of Path2Models BMID000000142468, a genome-scale metabolic model of Escherichia coli P12b: 21 reactions and 44 genes.
The model assigns no subsystems; reactions are grouped by the KEGG pathway of their KEGG reaction, so a group may be only a fragment of its pathway. Arrows are two-way because the pipeline did not curate directions.

- H2O + 5,6-dihydrouracil ⇌ H(+) + N-carbamoyl-beta-alaninate in the intracellular. 5,6-Dihydrouracil amidohydrolase (EC 3.5.2.2), encoded by P12B_c2971. KEGG R02269.
- H(+) + 2 pyruvate ⇌ CO(2) + 2-acetyllactate in the intracellular. pyruvate:pyruvate acetaldehydetransferase (decarboxylating) (EC 2.2.1.6, 4.1.3.18), encoded by P12B_c0070 or P12B_c0071 or P12B_c3809 or P12B_c3810 or P12B_c3898 or P12B_c3899 or MetaCyc_GI9X_70_MONOMER or MetaCyc_GI9X_3879_MONOMER or MetaCyc_GI9X_3973_MONOMER. KEGG R00006, R00226.
- H(+) + 2-acetyllactate + NADPH ⇌ NADP(+) + 2,3-dihydroxy-3-methylbutanoate in the intracellular. 2,3-Dihydroxy-3-methylbutanoate:NADP+ oxidoreductase (isomerizing) (EC 1.1.1.86), encoded by P12B_c3904 or MetaCyc_GI9X_3979_MONOMER. KEGG R03051, R04439.
- 2,3-dihydroxy-3-methylbutanoate ⇌ H2O + 3-methyl-2-oxobutanoate in the intracellular. 2,3-Dihydroxy-3-methylbutanoate hydro-lyase (EC 4.2.1.9), encoded by P12B_c3901 or MetaCyc_GI9X_3976_MONOMER. KEGG R01209, R04441.
- 3-methyl-2-oxobutanoate + L-glutamate ⇌ L-valine zwitterion + 2-oxoglutarate in the intracellular. L-Valine:2-oxoglutarate aminotransferase (EC 2.6.1.42, 2.6.1.6), encoded by P12B_c3900 or P12B_c2384 or P12B_c3701 or MetaCyc_GI9X_3975_MONOMER. KEGG R01214.
- (6R)-5,10-methylenetetrahydrofolate + H2O + 3-methyl-2-oxobutanoate ⇌ (6S)-5,6,7,8-tetrahydrofolate + 2-dehydropantoate in the intracellular. 5,10-Methylenetetrahydrofolate:3-methyl-2-oxobutanoate hydroxymethyltransferase (EC 2.1.2.11), encoded by P12B_c0124 or MetaCyc_GI9X_124_MONOMER. KEGG R01226.
- H(+) + NADPH + 2-dehydropantoate ⇌ NADP(+) + (R)-pantoate in the intracellular. (R)-Pantoate:NADP+ 2-oxidoreductase (EC 1.1.1.169), encoded by P12B_c0437 or MetaCyc_GI9X_445_MONOMER. KEGG R02472.
- H(+) + diphosphate(3-) + AMP + (R)-pantothenate ⇌ beta-alanine zwitterion + ATP + (R)-pantoate in the intracellular. (R)-Pantoate:beta-alanine ligase (AMP-forming) (EC 6.3.2.1), encoded by P12B_c0123 or MetaCyc_GI9X_123_MONOMER. KEGG R02473.
- H(+) + L-aspartate(1-) ⇌ CO(2) + beta-alanine zwitterion in the intracellular. L-aspartate 1-carboxy-lyase (beta-alanine-forming) (EC 4.1.1.11, 4.1.1.15), encoded by P12B_c1636 or P12B_c3646 or P12B_c0121 or MetaCyc_GI9X_121_MONOMER. KEGG R00489.
- H2O + (R)-pantothenate ⇌ beta-alanine zwitterion + (R)-pantoate in the intracellular. Pantothenate amidohydrolase (EC 3.5.1.22), encoded by P12B_c0123. KEGG R02474.
- H(+) + N-[(R)-4-phosphonatopantothenoyl]-L-cysteinate ⇌ CO(2) + D-pantetheine 4'-phosphate in the intracellular. N-[(R)-4'-Phosphopantothenoyl]-L-cysteine carboxy-lyase (EC 4.1.1.36), encoded by P12B_c3767. KEGG R03269.
- H2O + holo-[acyl-carrier protein] ⇌ apo-[acyl-carrier protein] + D-pantetheine 4'-phosphate in the intracellular. [Acyl-carrier-protein] 4'-pantetheine-phosphohydrolase (EC 3.1.4.14), encoded by P12B_c0416 or MetaCyc_GI9X_424_MONOMER. KEGG R01623.
- CoA + apo-[acyl-carrier protein] ⇌ adenosine 3',5'-bisphosphate + holo-[acyl-carrier protein] in the intracellular. CoA:apo-[acyl-carrier-protein] pantetheinephosphotransferase (EC 2.7.8.-, 2.7.8.7), encoded by P12B_c2664 or P12B_c3572 or MetaCyc_GI9X_577_MONOMER or MetaCyc_GI9X_668_MONOMER or MetaCyc_GI9X_2711_MONOMER or MetaCyc_GI9X_3640_MONOMER or MetaCyc_GI9X_4150_MONOMER. KEGG R01625.
- H(+) + D-pantetheine 4'-phosphate + ADP ⇌ pantetheine + ATP in the intracellular. ATP:pantothenate 4'-phosphotransferase (EC 2.7.1.33, 2.7.1.34), encoded by P12B_c4091. KEGG R02971.
- H(+) + ATP + D-pantetheine 4'-phosphate ⇌ diphosphate(3-) + 3'-dephospho-CoA(2-) in the intracellular. ATP:pantetheine-4'-phosphate adenylyltransferase (EC 2.7.7.3), encoded by P12B_c3762 or MetaCyc_GI9X_3831_MONOMER. KEGG R03035.
- H(+) + CoA + ADP ⇌ ATP + 3'-dephospho-CoA(2-) in the intracellular. ATP:dephospho-CoA 3'-phosphotransferase (EC 2.7.1.24), encoded by P12B_c0093 or MetaCyc_GI9X_93_MONOMER. KEGG R00130.
- H2O + 3'-dephospho-CoA(2-) ⇌ 2 H(+) + AMP + D-pantetheine 4'-phosphate in the intracellular. Dephospho-CoA nucleotidohydrolase (EC 3.6.1.9), encoded by P12B_c3762. KEGG R03036.
- H(+) + diphosphate(3-) + AMP + N-[(R)-4-phosphonatopantothenoyl]-L-cysteinate ⇌ ATP + (R)-4'-phosphopantothenate + L-cysteine zwitterion in the intracellular. (R)-4'-Phosphopantothenate:L-cysteine ligase (EC 6.3.2.5), encoded by P12B_c3767. KEGG R04230.
- (R)-4'-phosphopantothenate + L-cysteine zwitterion + CTP(3-) ⇌ H(+) + diphosphate(3-) + CMP + N-[(R)-4-phosphonatopantothenoyl]-L-cysteinate in the intracellular. (R)-4'-Phosphopantothenate:L-cysteine ligase (EC 6.3.2.5), encoded by P12B_c3767. KEGG R04231.
- H(+) + N-[(R)-4-phosphonatopantothenoyl]-L-cysteinate + ADP ⇌ ATP + N-[(R)-pantothenoyl]-L-cysteinate in the intracellular. ATP:pantothenate 4'-phosphotransferase (EC 2.7.1.33), encoded by P12B_c4091. KEGG R04391.
- H(+) + (R)-4'-phosphopantothenate + ADP ⇌ ATP + (R)-pantothenate in the intracellular. ATP:pantothenate 4'-phosphotransferase (EC 2.7.1.33), encoded by P12B_c4091 or MetaCyc_GI9X_4179_MONOMER. KEGG R03018.

Genes: P12B_c2971, P12B_c3900, P12B_c2384, P12B_c3701, MetaCyc_GI9X_3975_MONOMER, P12B_c3901, MetaCyc_GI9X_3976_MONOMER, P12B_c0070, P12B_c0071, P12B_c3809, P12B_c3810, P12B_c3898, P12B_c3899, MetaCyc_GI9X_70_MONOMER, MetaCyc_GI9X_3879_MONOMER, MetaCyc_GI9X_3973_MONOMER, P12B_c0123, MetaCyc_GI9X_123_MONOMER, P12B_c1636, P12B_c3646, P12B_c0121, MetaCyc_GI9X_121_MONOMER, P12B_c0093, MetaCyc_GI9X_93_MONOMER, P12B_c2664, P12B_c3572, MetaCyc_GI9X_577_MONOMER, MetaCyc_GI9X_668_MONOMER, MetaCyc_GI9X_2711_MONOMER, MetaCyc_GI9X_3640_MONOMER, MetaCyc_GI9X_4150_MONOMER, P12B_c0416, MetaCyc_GI9X_424_MONOMER, P12B_c4091, P12B_c3767, MetaCyc_GI9X_4179_MONOMER, P12B_c0437, MetaCyc_GI9X_445_MONOMER, P12B_c0124, MetaCyc_GI9X_124_MONOMER, P12B_c3904, MetaCyc_GI9X_3979_MONOMER, P12B_c3762, MetaCyc_GI9X_3831_MONOMER

Subsystem: Pantothenate and CoA biosynthesis